One subsystem of Lactobacillus plantarum strain FlyG11.1.6 (Tjmoutinho/Lactobacillus), a genome-scale metabolic model of Lactiplantibacillus plantarum: 3 reactions and 2 genes.
The model file names no subsystems; reactions are grouped by the subsystem or pathway that their identifiers have in BiGG, VMH, KEGG or MetaCyc, so a group may be only a fragment of its pathway.

reaction | equation | compartment | EC | gene rule | PMID
rxn03366 | H2O + NADP + 5-(2'-Formylethyl)-4,6-dihydroxypicolinate <-> NADPH + 2 H+ + 5-(2'-Carboxyethyl)-4,6-dihydroxypicolinate | cytosol | 1.2.1.- | 1590_._613_._peg_._1853 | -
rxn03365 | H2O + NAD + 5-(2'-Formylethyl)-4,6-dihydroxypicolinate <-> NADH + 2 H+ + 5-(2'-Carboxyethyl)-4,6-dihydroxypicolinate | cytosol | 1.2.1.- | 1590_._613_._peg_._1853 | -
Indole-3-acetamide amidohydrolase | H2O + Indole-3-acetamide -> NH3 + Indoleacetate | cytosol | 3.5.1.4 | 1590_._613_._peg_._1372 | -

Genes: 1590_._613_._peg_._1853, 1590_._613_._peg_._1372

Subsystem: Tryptophan metabolism